Path2Models BMID000000142204: Glutathione metabolism
Organism: Streptomyces venezuelae (strain ATCC 10712 / CBS 650.69 / DSM 40230 / JCM 4526 / NBRC 13096 / PD 04745)
15 reactions and 13 genes.
The model assigns no subsystems; reactions are grouped by the KEGG pathway of their KEGG reaction, so a group may be only a fragment of its pathway. Arrows are two-way because the pipeline did not curate directions.

1. 6-phospho-D-gluconate:NADP+ 2-oxidoreductase (decarboxylating), EC 1.1.1.-, 1.1.1.44
   CO(2) + D-ribulose 5-phosphate(2-) + NADPH <-> 6-phosphonatooxy-D-gluconate + NADP(+)  (intracellular)
   Genes: SVEN_3654

2. D-glucose-6-phosphate:NADP+ 1-oxidoreductase, EC 1.1.1.49
   H(+) + 6-O-phosphono-D-glucono-1,5-lactone + NADPH <-> NADP(+) + beta-D-glucose 6-phosphate(2-)  (intracellular)
   Genes: SVEN_1566

3. Isocitrate:NADP+ oxidoreductase (decarboxylating), EC 1.1.1.42
   CO(2) + 2-oxoglutarate + NADPH <-> NADP(+) + isocitrate(3-)  (intracellular)
   Genes: SVEN_0436

4. glutathione:NADP+ oxidoreductase, EC 1.6.4.2, 1.8.1.7
   H(+) + glutathione disulfide(2-) + NADPH <-> NADP(+) + 2 glutathione  (intracellular)
   Genes: SVEN_0154

5. glutathione:hydrogen-peroxide oxidoreductase, EC 1.11.1.9
   hydrogen peroxide + 2 glutathione <-> glutathione disulfide(2-) + 2 H2O  (intracellular)
   Genes: SVEN_0797

6. glutathione gamma-glutamylaminopeptidase, EC 2.3.2.2, 3.4.11.4, 3.4.19.13
   H2O + glutathione <-> L-cysteinylglycine + L-glutamate  (intracellular)
   Genes: SVEN_6155

7. L-cysteinylglycine dipeptidase, EC 3.4.11.1, 3.4.11.2, 3.4.11.23, 3.4.13.-, 3.4.13.18, 3.4.13.3
   H2O + L-cysteinylglycine <-> glycine + L-cysteine zwitterion  (intracellular)
   Genes: SVEN_1645 or SVEN_2417 or SVEN_2428 or SVEN_1841

8. L-glutamate:L-cysteine gamma-ligase (ADP-forming), EC 6.3.2.2
   H(+) + L-gamma-glutamyl-L-cysteinate(1-) + ADP + phosphate <-> ATP + L-cysteine zwitterion + L-glutamate  (intracellular)
   Genes: SVEN_6870

9. (5-Glutamyl)-peptide:amino-acid 5-glutamyltransferase, EC 2.3.2.2
   H2O + R-S-Glutathione <-> H(+) + R-S-Cysteinylglycine + L-glutamate  (intracellular)
   Genes: SVEN_6155

10. R04951, EC 3.4.11.1, 3.4.11.2, 3.4.11.23, 3.4.13.-
   H2O + R-S-Cysteinylglycine <-> S-alkyl-L-cysteine + glycine  (intracellular)
   Genes: SVEN_1645 or SVEN_2417 or SVEN_2428 or SVEN_1841

11. 5-oxo-L-proline amidohydrolase (ATP-hydrolysing), EC 3.5.2.9
   2 H2O + ATP + 5-oxo-L-prolinate <-> H(+) + ADP + L-glutamate + phosphate  (intracellular)
   Genes: SVEN_1000

12. glutathione:L-amino-acid 5-glutamyltransferase, EC 2.3.2.2
   H(+) + an L-amino acid + glutathione <-> 5-L-glutamyl amino acid + L-cysteinylglycine  (intracellular)
   Genes: SVEN_6155

13. S-adenosylmethioninamine:spermidine 3-aminopropyltransferase, EC 2.5.1.16, 2.5.1.22
   H(+) + 5'-S-methyl-5'-thioadenosine + spermine(4+) <-> spermidine(3+) + S-adenosylmethioninaminium  (intracellular)
   Genes: SVEN_3418

14. S-adenosylmethioninamine:putrescine 3-aminopropyltransferase, EC 2.5.1.16
   H(+) + spermidine(3+) + 5'-S-methyl-5'-thioadenosine <-> putrescine + S-adenosylmethioninaminium  (intracellular)
   Genes: SVEN_3418

15. S-adenosylmethioninamine:cadaverine 3-aminopropyltransferase, EC 2.5.1.16
   H(+) + 5'-S-methyl-5'-thioadenosine + aminopropylcadaverine <-> S-adenosylmethioninaminium + cadaverine  (intracellular)
   Genes: SVEN_3418

Genes: SVEN_3654, SVEN_1566, SVEN_3418, SVEN_1645, SVEN_2417, SVEN_2428, SVEN_1841, SVEN_6155, SVEN_0797, SVEN_0436, SVEN_6870, SVEN_1000, SVEN_0154